One subsystem of HOT1A3_6OrMore_gapfill_model_SEED_model (wosnat/HOT1A3-model), a genome-scale metabolic model of an organism or community that the file does not name: 18 reactions and 6 genes.
The model file names no subsystems; reactions are grouped by the subsystem or pathway that their identifiers have in BiGG, VMH, KEGG or MetaCyc, so a group may be only a fragment of its pathway.

1. 3 Hydroxytetradecanoly acyl carrier protein UDP N acetyl glucosamine 3 O 3 hydroxytetradecanoyltransferase, EC 2.3.1.129
   UDP-N-acetylglucosamine + H+ + HMA → UDP-3-O-(beta-hydroxymyristoyl)-N-acetylglucosamine + ACP  (cytosol_0)
   Genes: ACZ81_RS04885

2. UDP 3 O 3R 3 hydroxymyristoyl N acetylglucosamine amidohydrolase, EC 3.5.1.108
   H2O + UDP-3-O-(beta-hydroxymyristoyl)-N-acetylglucosamine ⇌ Acetate + UDP-3-O-(beta-hydroxymyristoyl)-D-glucosamine  (cytosol_0)
   Genes: ACZ81_RS14735

3. 3R 3 hydroxymyristoyl acyl carrier protein UDP 3 O 3R 3 hydroxymyristoyl alpha D glucosamine N acetyltransferase, EC 2.3.1.191
   UDP-3-O-(beta-hydroxymyristoyl)-D-glucosamine + HMA → UDP-2,3-bis(3-hydroxytetradecanoyl)glucosamine + ACP  (cytosol_0)
   Genes: unknown gene

4. UDP 2 3 bis3 hydroxytetradecanoylglucosamine 2 3 bis 3 hydroxytetradecanoyl alpha D glucosaminyl 1 phosphate 2 3 bis3 hydroxytetradecanoyl glucosaminyltransferase, EC 2.4.1.182
   UDP-2,3-bis(3-hydroxytetradecanoyl)glucosamine + Lipid X ⇌ UDP + Lipid A disaccharide  (cytosol_0)
   Genes: ACZ81_RS04890

5. ATP 2 3 2 3 tetrakis3 hydroxytetradecanoyl D glucosaminyl beta D 1 6 glucosaminyl alpha phosphate 4 O phosphotransferase, EC 2.7.1.130
   ATP + Lipid A disaccharide → ADP + H+ + Lipid IV(A)  (cytosol_0)
   Genes: ACZ81_RS09695

6. CMP 3 deoxy D manno oct 2 ulosonate lipid IVA 3 deoxy D manno oct 2 ulosonate transferase, EC 2.4.99.12
   CMP-KDO + Lipid IV(A) → H+ + KDO-lipid IV(A) + CMP  (cytosol_0)
   Genes: unknown gene

7. CMP 3 deoxy D manno oct 2 ulosonate KDO lipid IVA 3 deoxy D manno oct 2 ulosonate transferase, EC 2.4.99.13
   KDO-lipid IV(A) + CMP-KDO → kdo2-lipid iva + CMP + H+  (cytosol_0)
   Genes: unknown gene

8. Endotoxin Synthesis (lauroyl transferase), EC 2.3.1.-, 2.3.1.241
   kdo2-lipid iva + Dodecanoyl-ACP → Lauroyl-KDO2-lipid IV(A) + ACP  (cytosol_0)
   Genes: unknown gene

9. Endotoxin Synthesis (myristoyl transferase), EC 2.3.1.-
   Myristoyl-ACP + Lauroyl-KDO2-lipid IV(A) → kdo2-lipid a + ACP  (cytosol_0)
   Genes: unknown gene

10. UDP 2 3 bis3R 3 hydroxymyristoyl alpha D glucosamine 2 3 bis3R 3 hydroxymyristoyl beta D glucosaminyl 1 phosphate phosphohydrolase, EC 3.6.1.54
   H2O + UDP-2,3-bis(3-hydroxytetradecanoyl)glucosamine → 2 H+ + UMP + Lipid X  (cytosol_0)
   Genes: ACZ81_RS12180

11. phosphoenolpyruvate D arabinose 5 phosphate C 1 carboxyvinyltransferase phosphate hydrolysing 2 carboxy 2 oxoethyl forming, EC 2.5.1.55, 4.1.2.16
   Phosphoenolpyruvate + D-Arabinose5-phosphate + H2O → 3-Deoxy-D-manno-octulosonate8-phosphate + Phosphate  (cytosol_0)
   Genes: unknown gene

12. 3-Deoxy-D-manno-octulosonate-8-phosphate 8-phosphohydrolase, EC 3.1.3.45
   H2O + 3-Deoxy-D-manno-octulosonate8-phosphate → Phosphate + KDO  (cytosol_0)
   Genes: ACZ81_RS03750

13. CTP:3-deoxy-D-manno-octulosonate cytidylyltransferase, EC 2.7.7.38
   CTP + KDO → CMP-KDO + H+ + PPi  (cytosol_0)
   Genes: unknown gene

14. D glycero beta D manno heptose 7 phosphate aldose ketose isomerase, EC 5.3.1.28
   Sedoheptulose7-phosphate → D-Glycero-D-manno-heptose7-phosphate  (cytosol_0)
   Genes: unknown gene

15. ATP D glycero beta D manno heptose 7 phosphate 1 phosphotransferase, EC 2.7.1.167
   D-Glycero-D-manno-heptose7-phosphate + ATP → H+ + ADP + D-Glycero-D-manno-heptose1-7-bisphosphate  (cytosol_0)
   Genes: unknown gene

16. D glycero beta D manno heptose 1 7 bisphosphate 7 phosphohydrolase, EC 3.1.3.82
   D-Glycero-D-manno-heptose1-7-bisphosphate + H2O → D-Glycero-D-manno-heptose1-phosphate + Phosphate  (cytosol_0)
   Genes: unknown gene

17. ATP D glycero beta D manno heptose 1 phosphate adenylyltransferase, EC 2.7.7.70
   ATP + D-Glycero-D-manno-heptose1-phosphate → ADP-D-glycero-D-manno-heptose + PPi  (cytosol_0)
   Genes: unknown gene

18. ADP-D-glycero-D-manno-heptose 6-epimerase, EC 5.1.3.20
   ADP-D-glycero-D-manno-heptose → ADP-L-glycero-D-manno-heptose  (cytosol_0)
   Genes: unknown gene

Genes: ACZ81_RS09695, ACZ81_RS03750, ACZ81_RS04890, ACZ81_RS14735, ACZ81_RS04885, ACZ81_RS12180

Subsystem: Lipopolysaccharide biosynthesis